Cardiolipin Biosynthesis CL(12:0/12:0/a-17:0/i-19:0) (SMP0263625)

Organism: Mus musculus
Category: Metabolite Pathway / Metabolic

Description:
Cardiolipin (CL) is an important component of the inner mitochondrial membrane where it constitutes about 20% of the total lipid composition. It is essential for the optimal function of numerous enzymes that are involved in mitochondrial energy metabolism (Wikipedia). Cardiolipin biosynthesis occurs mainly in the mitochondria, but there also exists an alternative synthesis route for CDP-diacylglycerol that takes place in the endoplasmic reticulum. This second route may supplement this pathway. All membrane-localized enzymes are coloured dark green in the image. First, dihydroxyacetone phosphate (or glycerone phosphate) from glycolysis is used by the cytosolic enzyme glycerol-3-phosphate dehydrogenase [NAD(+)] to synthesize sn-glycerol 3-phosphate. Second, the mitochondrial outer membrane enzyme glycerol-3-phosphate acyltransferase esterifies an acyl-group to the sn-1 position of sn-glycerol 3-phosphate to form 1-acyl-sn-glycerol 3-phosphate (lysophosphatidic acid or LPA). Third, the enzyme 1-acyl-sn-glycerol-3-phosphate acyltransferase converts LPA into phosphatidic acid (PA or 1,2-diacyl-sn-glycerol 3-phosphate) by esterifying an acyl-group to the sn-2 position of the glycerol backbone. PA is then transferred to the inner mitochondrial membrane to continue cardiolipin synthesis. Fourth, magnesium-dependent phosphatidate cytidylyltransferase catalyzes the conversion of PA into CDP-diacylglycerol. Fifth, CDP-diacylglycerol--glycerol-3-phosphate 3-phosphatidyltransferase synthesizes phosphatidylglycerophosphate (PGP). Sixth, phosphatidylglycerophosphatase and protein-tyrosine phosphatase dephosphorylates PGP to form phosphatidylglycerol (PG). Last, cardiolipin synthase catalyzes the synthesis of cardiolipin by transferring a phosphatidyl group from a second CDP-diacylglycerol to PG. It requires a divalent metal cation cofactor.

Proteins:
Glycerol-3-phosphate dehydrogenase [NAD(+)], cytoplasmic (Gpd1, P13707); Glycerol-3-phosphate dehydrogenase [NAD(+)], cytoplasmic (Gpd1, Q5DTS5); 1-Acyl-sn-glycerol-3-phosphate acyltransferase epsilon (Agpat5, Q9D1E8); 1-acyl-sn-glycerol-3-phosphate acyltransferase epsilon (Agpat5, Q8CGN6); Phosphatidate cytidylyltransferase 2 (Cds2, Q99L43); Phosphatidate cytidylyltransferase 2 (Cds2, Q6NSU1); CDP-diacylglycerol--glycerol-3-phosphate 3-phosphatidyltransferase, mitochondrial (Pgs1, Q8BHF7); CDP-diacylglycerol--glycerol-3-phosphate 3-phosphatidyltransferase, mitochondrial (Pgs1, Q8R4R7); Phosphatidylglycerophosphatase and protein-tyrosine phosphatase 1 (Ptpmt1, Q66GT5); Phosphatidylglycerophosphatase and protein-tyrosine phosphatase 1 (Ptpmt1, Q9D622); Glycerol-3-phosphate acyltransferase; Cardiolipin synthase

Genes in the diagram:
Gpam, Crls1

Metabolites:
CDP-DG(12:0/12:0); CDP-DG(a-17:0/i-19:0); Coenzyme A; Cytidine monophosphate; Cytidine triphosphate; Dihydroxyacetone phosphate; Glycerol 3-phosphate; Hydrogen Ion; Lauroyl-CoA; LysoPA(12:0/0:0); NAD; NADH; PA(12:0/12:0); PG(16:0/16:0); PGP(12:0/12:0); Phosphate; Pyrophosphate; Water

Reactions among these elements:
1. Dihydroxyacetone phosphate + NADH => Glycerol 3-phosphate + NAD; enzyme: Glycerol-3-phosphate dehydrogenase [NAD(+)], cytoplasmic (Gpd1)
2. Lauroyl-CoA + Glycerol 3-phosphate => Coenzyme A + LysoPA(12:0/0:0); enzyme: Glycerol-3-phosphate acyltransferase (Gpam), glycerol-3-phosphate acyltransferase
3. LysoPA(12:0/0:0) + Lauroyl-CoA => Coenzyme A + PA(12:0/12:0); enzyme: 1-Acyl-sn-glycerol-3-phosphate acyltransferase epsilon

References:
PMID 3027100, PMID 3755721, PMID 3015943, PMID 1721057, PMID 16682971, PMID 16141072